GCF_964240515.1 (pascalaldo/bigg_models_data): genome-scale metabolic model of an organism or community that the file does not name
File GCF_964240515.1.xml in the GitHub repository pascalaldo/bigg_models_data.

The model has 1360 reactions, 856 metabolites and 904 genes. Metabolites by compartment: cytosol 591, extracellular space 178, periplasm 87.
The model file names no subsystems; reactions are grouped by the subsystem or pathway that their identifiers have in BiGG, VMH, KEGG or MetaCyc, so a group may be only a fragment of its pathway.

Subsystems (reactions, genes):
- Reactions with no subsystem: 188, 8
- Transport: 122, 176
- Nucleotide Salvage Pathway: 89, 81
- Alternate Carbon Metabolism: 81, 116
- Cofactor and Prosthetic Group Biosynthesis: 81, 71
- Transport, Inner Membrane: 58, 63
- Nucleotide Metabolism: 42, 13
- Transport, extracellular: 29, 51
- Amino Acid Metabolism: 28, 6
- Inorganic Ion Transport and Metabolism: 26, 18
- Glycolysis / Gluconeogenesis: 25, 39
- Transport, Outer Membrane Porin: 25, 2
- Arginine and proline metabolism: 23, 23
- Purine and Pyrimidine Biosynthesis: 22, 31
- Methionine Metabolism: 19, 25
- Pyrimidine metabolism: 19, 7
- Tyrosine, Tryptophan, and Phenylalanine Metabolism: 18, 24
- Valine, leucine, and isoleucine metabolism: 17, 15
- Cell Envelope Biosynthesis: 17, 21
- Murein Recycling: 16, 11
- Pentose phosphate pathway: 15, 40
- Transport, Outer Membrane: 14, 0
- Pyruvate metabolism: 13, 27
- ATP-driven transport: 13, 22
- Threonine and Lysine Metabolism: 13, 19
- Glycine and Serine Metabolism: 11, 17
- Histidine metabolism: 11, 13
- Glycerophospholipid metabolism: 11, 9
- Butanoate metabolism: 10, 8
- Secondary transporters: 10, 7
- Murein Biosynthesis: 10, 6
- Carbohydrate Metabolism: 9, 9
- Starch and sucrose metabolism: 9, 11
- Purine metabolism: 9, 4
- Fructose and mannose metabolism: 8, 12
- Transport, ABC system: 8, 3
- Alanine and Aspartate Metabolism: 8, 14
- Carbohydrates and related molecules: 8, 6
- Citric Acid Cycle: 7, 6
- Nucleotides and nucleic acids: 7, 3
- Oxidative Phosphorylation: 7, 17
- Amino acids and related molecules: 7, 7
- Cofactor and Prosthetic Group Metabolism: 7, 13
- Metabolite Repair: 7, 1
- PEP-dependent transporter: 6, 26
- Folate Metabolism: 6, 5
- Glutamate metabolism: 6, 12
- Central Metabolism: 5, 4
- Exchange and demand reactions: 5, 0
- Membrane Lipid Metabolism: 5, 11
- Cysteine Metabolism: 5, 13
- Alternate Carbon and Nitrogen source, Dipeptide Metabolism: 5, 1
- Galactose metabolism: 5, 5
- Lipids: 4, 4
- Fatty Acid Degradation: 4, 1
- PHAs Metabolism: 4, 0
- Lysine biosynthesis: 4, 3
- Transport of unknown mechanism: 4, 0
- Riboflavin metabolism: 3, 5
- Nucleotides: 3, 2
- Glycerolipid metabolism: 3, 3
- Phenylalanine, tyrosine and tryptophan biosynthesis: 3, 3
- Glycine, serine and threonine metabolism: 3, 2
- Nicotinate and nicotinamide metabolism: 3, 2
- Cell Envelope Biosynthesis, Cellulose Metabolism: 3, 0
- Oxidoreduction of electron transfer metabolites: 3, 4
- NAD Metabolism: 3, 5
- Valine, leucine and isoleucine degradation: 3, 3
- Lipid Metabolism: 3, 3
- Anaplerotic Reactions: 3, 3
- Cell Wall/Membrane/Envelope Metabolism: 3, 3
- Phosphonate and phosphate metabolism: 3, 4
- Fatty Acid Metabolism: 2, 1
- Energy Production and Conversion: 2, 2
- aminophosphonate metabolism: 2, 1
- Purine metabolism (De novo): 2, 2
- Stickland Reaction: 2, 2
- Vitamin B12 and protoheme metabolism: 2, 1
- Aromatic Compound degradation: 2, 0
- Redox Metabolism: 2, 1
- Folate biosynthesis: 2, 0
- Alternate Carbon source: 2, 4
- Glyoxylate Metabolism: 2, 3
- Glyoxylate and dicarboxylate metabolism: 2, 2
- Amino acid metabolism: Valine, Leucine and Isoleucine biosynthesis: 2, 1
- Mannitol Metabolism: 2, 1
- Biomass and maintenance functions: 2, 1
- Alternate Carbon: 1, 1
- Pantothenate and CoA biosynthesis: 1, 0
- Ubiquinone and other terpenoid-quinone biosynthesis: 1, 0
- Aromatic Compounds Degradation, B Ketoadipate pathway: 1, 0
- Benzoate degradation: 1, 2
- Urea cycle and metabolism of amino groups: 1, 0
- Aromatic Acid Breakdown: 1, 1
- Alternate Carbon, Butanediol Metabolism: 1, 2
- IMP Biosynthesis: 1, 1
- Cofactor and Prosthetic Group Biosynthesis, Pantothenate and CoA Biosynthesis: 1, 1
- ROS Detoxification: 1, 1
- Alternate Carbon and Nitrogen source, Amines and Polyamines Metabolism: 1, 1
- Energy Metabolism: 1, 1
- Transport, solvent extrusion: 1, 1
- Phosphate and sulfur: 1, 0
- Iron uptake and metabolism: 1, 0
- Membrane bioenergetics: 1, 1
- Cholesterol metabolism: 1, 1
- Putative Transporters: 1, 1
- Glutathione metabolism: 1, 1
- Phenylacetyl-CoA pathway: 1, 0
- Nitrite metabolism: 1, 1
- Citrate cycle (TCA cycle): 1, 1
- Polyprenyl Metabolism: 1, 0
- Terpenoid backbone biosynthesis: 1, 1
- Methylglyoxal Metabolism: 1, 0
- Inositol phosphate metabolism: 1, 0
- Inositol Metabolism: 1, 0
- Sulfur metabolism: 1, 0
- Cofactor biosynthesis: Folate biosynthesis: 1, 1
- beta-Alanine metabolism: 1, 1
- Other: 1, 0
- Nitrogen metabolism: 1, 1
- TCA cycle: 1, 1
- Vitamins and Cofactor Biosynthesis: 1, 1
- CoA Biosynthesis: 1, 1
- Translation: 1, 1
- Raffinose Metabolism: 1, 1
- Alanine, aspartate and glutamate metabolism: 1, 1
- Tryptophan metabolism: 1, 1
- Aminosugar metabolism: 1, 0
- Amino sugar and nucleotide sugar metabolism: 1, 1
- Channel-type facilitator: 1, 3

Biomass reaction Biomass reaction: 0.000223 10-Formyltetrahydrofolate + 0.513689 L-Alanine + 0.000223 S-Adenosyl-L-methionine + 0.295792 L-Arginine + 0.241055 L-Asparagine + 0.241055 L-Aspartate + 54.1248 ATP + 0.005205 Calcium + 0.005205 Chloride + 0.000576 Coenzyme A + 0.0001 Co2+ + 0.133508 CTP + 0.000709 Copper + 0.09158 L-Cysteine + 0.026166 DATP + 0.027017 DCTP + 0.027017 DGTP + 0.026166 DTTP + 0.000223 Flavin adenine dinucleotide oxidized + 0.006715 Fe2+ + 0.007808 Iron (Fe3+) + 0.26316 L-Glutamine + 0.26316 L-Glutamate + 0.612638 Glycine + 0.215096 GTP + 48.6015 H2O + 0.094738 L-Histidine + 0.290529 L-Isoleucine + 0.195193 Potassium + 0.450531 L-Leucine + 0.343161 L-Lysine + 0.153686 L-Methionine + 0.008675 Magnesium + 0.000223 5,10-Methylenetetrahydrofolate + 0.000691 Manganese + 0.0001 Menaquinol 8 + 0.001831 Nicotinamide adenine dinucleotide + 0.000447 Nicotinamide adenine dinucleotide phosphate + 0.185265 L-Phenylalanine + 0.221055 L-Proline + 0.000223 Pyridoxal 5'-phosphate + 0.000223 Riboflavin C17H20N4O6 + 0.215792 L-Serine + 0.004338 Sulfate + 0.000223 5,6,7,8-Tetrahydrofolate + 0.000223 Thiamine diphosphate + 0.253687 L-Threonine + 0.056843 L-Tryptophan + 0.137896 L-Tyrosine + 0.1 Undecaprenyl-diphospho-N-acetylmuramoyl-(N-acetylglucosamine)-L-ala-D-glu-meso-2,6-diaminopimeloyl-D-ala-D-ala + 0.144104 UTP + 0.423162 L-Valine + 0.000341 Zinc => 53.95 ADP + 53.95 H+ + 53.9457 Phosphate + 0.773903 Diphosphate